Pathway: Fatty acid metabolism - Methylobacterium sp. NMS14P
KEGG pathway mens01212
Organism: Methylobacterium sp. NMS14P (Prokaryotes > Bacteria > Alphaproteobacteria > Methylobacterium)
The steps and any description are KEGG's general ones. This genome's genes are matched to them by orthology.
Only part of this genome's gene assignments is listed here.
Class: Pathway map

## Fatty acid biosynthesis, elongation (module M00083, complete in this genome)
1) Acetyl-[acyl-carrier protein] + Malonyl-[acyl-carrier protein] => Acetoacetyl-[acp]. Acetyl-[acyl-carrier protein] + Malonyl-[acyl-carrier protein] <=> Acetoacetyl-[acp] + CO2 + Acyl-carrier protein (R04355, EC 2.3.1.41). Catalysed by 3-oxoacyl-[acyl-carrier-protein] synthase I: fabB (LOK46_14585).
2) Acetoacetyl-[acp] => (3R)-3-Hydroxybutanoyl-[acyl-carrier protein]. (3R)-3-Hydroxybutanoyl-[acyl-carrier protein] + NADP+ <=> Acetoacetyl-[acp] + NADPH + H+ (R04533, EC 1.1.1.100). Catalysed by 3-oxoacyl-[acyl-carrier protein] reductase: LOK46_16570.
3) (3R)-3-Hydroxybutanoyl-[acyl-carrier protein] => But-2-enoyl-[acyl-carrier protein]. (3R)-3-Hydroxybutanoyl-[acyl-carrier protein] <=> But-2-enoyl-[acyl-carrier protein] + H2O (R04428, EC 4.2.1.59). Catalysed by 3-hydroxyacyl-[acyl-carrier protein] dehydratase / trans-2-decenoyl-[acyl-carrier protein] isomerase: fabA (LOK46_14590).
4) But-2-enoyl-[acyl-carrier protein] => Butyryl-[acp]. Butyryl-[acp] + NAD+ <=> But-2-enoyl-[acyl-carrier protein] + NADH + H+ (R04429, EC 1.3.1.9). Catalysed by enoyl-[acyl-carrier protein] reductase I: fabI (LOK46_14580), fabI (LOK46_28890). Alternatively: Butyryl-[acp] + NADP+ <=> But-2-enoyl-[acyl-carrier protein] + NADPH + H+ (R04430, EC 1.3.1.10). Catalysed by enoyl-[acyl-carrier protein] reductase I: fabI.
5) Butyryl-[acp] + Malonyl-[acyl-carrier protein] => 3-Oxohexanoyl-[acp]. Butyryl-[acp] + Malonyl-[acyl-carrier protein] <=> 3-Oxohexanoyl-[acp] + CO2 + Acyl-carrier protein (R04952, EC 2.3.1.41). Catalysed by 3-oxoacyl-[acyl-carrier-protein] synthase I: fabB.
6) 3-Oxohexanoyl-[acp] => (3R)-3-Hydroxyhexanoyl-[acyl-carrier protein]. (3R)-3-Hydroxyhexanoyl-[acyl-carrier protein] + NADP+ <=> 3-Oxohexanoyl-[acp] + NADPH + H+ (R04953, EC 1.1.1.100). Catalysed by 3-oxoacyl-[acyl-carrier protein] reductase: LOK46_16570.
7) (3R)-3-Hydroxyhexanoyl-[acyl-carrier protein] => trans-Hex-2-enoyl-[acp]. (3R)-3-Hydroxyhexanoyl-[acyl-carrier protein] <=> trans-Hex-2-enoyl-[acp] + H2O (R04954, EC 4.2.1.59). Catalysed by 3-hydroxyacyl-[acyl-carrier protein] dehydratase / trans-2-decenoyl-[acyl-carrier protein] isomerase: fabA.
8) trans-Hex-2-enoyl-[acp] => Hexanoyl-[acp]. Hexanoyl-[acp] + NAD+ <=> trans-Hex-2-enoyl-[acp] + NADH + H+ (R04955, EC 1.3.1.9). Catalysed by enoyl-[acyl-carrier protein] reductase I: fabI. Alternatively: Hexanoyl-[acp] + NADP+ <=> trans-Hex-2-enoyl-[acp] + NADPH + H+ (R04956, EC 1.3.1.10). Catalysed by enoyl-[acyl-carrier protein] reductase I: fabI.
9) Hexanoyl-[acp] + Malonyl-[acyl-carrier protein] => 3-Oxooctanoyl-[acp]. Hexanoyl-[acp] + Malonyl-[acyl-carrier protein] <=> 3-Oxooctanoyl-[acp] + CO2 + Acyl-carrier protein (R04957, EC 2.3.1.41). Catalysed by 3-oxoacyl-[acyl-carrier-protein] synthase I: fabB.
10) 3-Oxooctanoyl-[acp] => (3R)-3-Hydroxyoctanoyl-[acyl-carrier protein]. (3R)-3-Hydroxyoctanoyl-[acyl-carrier protein] + NADP+ <=> 3-Oxooctanoyl-[acp] + NADPH + H+ (R04536, EC 1.1.1.100). Catalysed by 3-oxoacyl-[acyl-carrier protein] reductase: LOK46_16570.
11) (3R)-3-Hydroxyoctanoyl-[acyl-carrier protein] => trans-Oct-2-enoyl-[acp]. (3R)-3-Hydroxyoctanoyl-[acyl-carrier protein] <=> trans-Oct-2-enoyl-[acp] + H2O (R04537, EC 4.2.1.59). Catalysed by 3-hydroxyacyl-[acyl-carrier protein] dehydratase / trans-2-decenoyl-[acyl-carrier protein] isomerase: fabA.
12) trans-Oct-2-enoyl-[acp] => Octanoyl-[acp]. Octanoyl-[acp] + NAD+ <=> trans-Oct-2-enoyl-[acp] + NADH + H+ (R04958, EC 1.3.1.9). Catalysed by enoyl-[acyl-carrier protein] reductase I: fabI. Alternatively: Octanoyl-[acp] + NADP+ <=> trans-Oct-2-enoyl-[acp] + NADPH + H+ (R04959, EC 1.3.1.10). Catalysed by enoyl-[acyl-carrier protein] reductase I: fabI.
13) Octanoyl-[acp] + Malonyl-[acyl-carrier protein] => 3-Oxodecanoyl-[acp]. Octanoyl-[acp] + Malonyl-[acyl-carrier protein] <=> 3-Oxodecanoyl-[acp] + CO2 + Acyl-carrier protein (R04960, EC 2.3.1.41). Catalysed by 3-oxoacyl-[acyl-carrier-protein] synthase I: fabB.
14) 3-Oxodecanoyl-[acp] => (3R)-3-Hydroxydecanoyl-[acyl-carrier protein]. (3R)-3-Hydroxydecanoyl-[acyl-carrier protein] + NADP+ <=> 3-Oxodecanoyl-[acp] + NADPH (R04534, EC 1.1.1.100). Catalysed by 3-oxoacyl-[acyl-carrier protein] reductase: LOK46_16570.
15) (3R)-3-Hydroxydecanoyl-[acyl-carrier protein] => trans-Dec-2-enoyl-[acp]. (3R)-3-Hydroxydecanoyl-[acyl-carrier protein] <=> trans-Dec-2-enoyl-[acp] + H2O (R04535, EC 4.2.1.59). Catalysed by 3-hydroxyacyl-[acyl-carrier protein] dehydratase / trans-2-decenoyl-[acyl-carrier protein] isomerase: fabA.
16) trans-Dec-2-enoyl-[acp] => Decanoyl-[acp]. Decanoyl-[acp] + NAD+ <=> trans-Dec-2-enoyl-[acp] + NADH + H+ (R04961, EC 1.3.1.9). Catalysed by enoyl-[acyl-carrier protein] reductase I: fabI. Alternatively: Decanoyl-[acp] + NADP+ <=> trans-Dec-2-enoyl-[acp] + NADPH + H+ (R04962, EC 1.3.1.10). Catalysed by enoyl-[acyl-carrier protein] reductase I: fabI.
17) Decanoyl-[acp] + Malonyl-[acyl-carrier protein] => 3-Oxododecanoyl-[acp]. Decanoyl-[acp] + Malonyl-[acyl-carrier protein] <=> 3-Oxododecanoyl-[acp] + CO2 + Acyl-carrier protein (R04963, EC 2.3.1.41). Catalysed by 3-oxoacyl-[acyl-carrier-protein] synthase I: fabB.
18) 3-Oxododecanoyl-[acp] => (3R)-3-Hydroxydodecanoyl-[acyl-carrier protein]. (3R)-3-Hydroxydodecanoyl-[acyl-carrier protein] + NADP+ <=> 3-Oxododecanoyl-[acp] + NADPH + H+ (R04964, EC 1.1.1.100). Catalysed by 3-oxoacyl-[acyl-carrier protein] reductase: LOK46_16570.
19) (3R)-3-Hydroxydodecanoyl-[acyl-carrier protein] => trans-Dodec-2-enoyl-[acp]. (3R)-3-Hydroxydodecanoyl-[acyl-carrier protein] <=> trans-Dodec-2-enoyl-[acp] + H2O (R04965, EC 4.2.1.59). Catalysed by 3-hydroxyacyl-[acyl-carrier protein] dehydratase / trans-2-decenoyl-[acyl-carrier protein] isomerase: fabA.
20) trans-Dodec-2-enoyl-[acp] => Dodecanoyl-[acyl-carrier protein]. Dodecanoyl-[acyl-carrier protein] + NAD+ <=> trans-Dodec-2-enoyl-[acp] + NADH + H+ (R04724, EC 1.3.1.9). Catalysed by enoyl-[acyl-carrier protein] reductase I: fabI. Alternatively: Dodecanoyl-[acyl-carrier protein] + NADP+ <=> trans-Dodec-2-enoyl-[acp] + NADPH + H+ (R04725, EC 1.3.1.10). Catalysed by enoyl-[acyl-carrier protein] reductase I: fabI.
21) Dodecanoyl-[acyl-carrier protein] + Malonyl-[acyl-carrier protein] => 3-Oxotetradecanoyl-[acp]. Dodecanoyl-[acyl-carrier protein] + Malonyl-[acyl-carrier protein] <=> 3-Oxotetradecanoyl-[acp] + CO2 + Acyl-carrier protein (R04726, EC 2.3.1.41). Catalysed by 3-oxoacyl-[acyl-carrier-protein] synthase I: fabB.
22) 3-Oxotetradecanoyl-[acp] => (3R)-3-Hydroxytetradecanoyl-[acyl-carrier protein]. (3R)-3-Hydroxytetradecanoyl-[acyl-carrier protein] + NADP+ <=> 3-Oxotetradecanoyl-[acp] + NADPH + H+ (R04566, EC 1.1.1.100). Catalysed by 3-oxoacyl-[acyl-carrier protein] reductase: LOK46_16570.
23) (3R)-3-Hydroxytetradecanoyl-[acyl-carrier protein] => trans-Tetradec-2-enoyl-[acp]. (3R)-3-Hydroxytetradecanoyl-[acyl-carrier protein] <=> trans-Tetradec-2-enoyl-[acp] + H2O (R04568, EC 4.2.1.59). Catalysed by 3-hydroxyacyl-[acyl-carrier protein] dehydratase / trans-2-decenoyl-[acyl-carrier protein] isomerase: fabA.
24) trans-Tetradec-2-enoyl-[acp] => Tetradecanoyl-[acp]. Tetradecanoyl-[acp] + NAD+ <=> trans-Tetradec-2-enoyl-[acp] + NADH + H+ (R04966, EC 1.3.1.9). Catalysed by enoyl-[acyl-carrier protein] reductase I: fabI. Alternatively: Tetradecanoyl-[acp] + NADP+ <=> trans-Tetradec-2-enoyl-[acp] + NADPH + H+ (R04967, EC 1.3.1.10). Catalysed by enoyl-[acyl-carrier protein] reductase I: fabI.
25) Tetradecanoyl-[acp] + Malonyl-[acyl-carrier protein] => 3-Oxohexadecanoyl-[acp]. Tetradecanoyl-[acp] + Malonyl-[acyl-carrier protein] <=> 3-Oxohexadecanoyl-[acp] + CO2 + Acyl-carrier protein (R04968, EC 2.3.1.41). Catalysed by 3-oxoacyl-[acyl-carrier-protein] synthase I: fabB.
26) 3-Oxohexadecanoyl-[acp] => (3R)-3-Hydroxypalmitoyl-[acyl-carrier protein]. (3R)-3-Hydroxypalmitoyl-[acyl-carrier protein] + NADP+ <=> 3-Oxohexadecanoyl-[acp] + NADPH + H+ (R04543, EC 1.1.1.100). Catalysed by 3-oxoacyl-[acyl-carrier protein] reductase: LOK46_16570.
27) (3R)-3-Hydroxypalmitoyl-[acyl-carrier protein] => trans-Hexadec-2-enoyl-[acp]. (3R)-3-Hydroxypalmitoyl-[acyl-carrier protein] <=> trans-Hexadec-2-enoyl-[acp] + H2O (R04544, EC 4.2.1.59). Catalysed by 3-hydroxyacyl-[acyl-carrier protein] dehydratase / trans-2-decenoyl-[acyl-carrier protein] isomerase: fabA.
28) trans-Hexadec-2-enoyl-[acp] => Hexadecanoyl-[acp]. Hexadecanoyl-[acp] + NAD+ <=> trans-Hexadec-2-enoyl-[acp] + NADH + H+ (R04969, EC 1.3.1.9). Catalysed by enoyl-[acyl-carrier protein] reductase I: fabI. Alternatively: Hexadecanoyl-[acp] + NADP+ <=> trans-Hexadec-2-enoyl-[acp] + NADPH + H+ (R04970, EC 1.3.1.10). Catalysed by enoyl-[acyl-carrier protein] reductase I: fabI.

## beta-Oxidation (module M00087, complete in this genome)
1) Palmitoyl-CoA => trans-Hexadec-2-enoyl-CoA. Palmitoyl-CoA + FAD <=> trans-Hexadec-2-enoyl-CoA + FADH2 (R01279, EC 1.3.8.7). Catalysed by acyl-CoA dehydrogenase: LOK46_17380.
2) trans-Hexadec-2-enoyl-CoA <=> (S)-3-Hydroxyhexadecanoyl-CoA. (S)-3-Hydroxyhexadecanoyl-CoA <=> trans-Hexadec-2-enoyl-CoA + H2O (R04738, EC 4.2.1.17). Catalysed by enoyl-CoA hydratase: LOK46_20000.
3) (S)-3-Hydroxyhexadecanoyl-CoA <=> 3-Oxopalmitoyl-CoA. Reaction R04737.
4) 3-Oxopalmitoyl-CoA <=> Tetradecanoyl-CoA + Acetyl-CoA. Reaction R03991.
5) Tetradecanoyl-CoA => trans-Tetradec-2-enoyl-CoA. Tetradecanoyl-CoA + FAD <=> trans-Tetradec-2-enoyl-CoA + FADH2 (R03990, EC 1.3.8.7). Catalysed by acyl-CoA dehydrogenase: LOK46_17380.
6) trans-Tetradec-2-enoyl-CoA <=> (S)-3-Hydroxytetradecanoyl-CoA. (S)-3-Hydroxytetradecanoyl-CoA <=> trans-Tetradec-2-enoyl-CoA + H2O (R04740, EC 4.2.1.17). Catalysed by enoyl-CoA hydratase: LOK46_20000.
7) (S)-3-Hydroxytetradecanoyl-CoA <=> 3-Oxotetradecanoyl-CoA. Reaction R04739.
8) 3-Oxotetradecanoyl-CoA <=> Lauroyl-CoA + Acetyl-CoA. Reaction R03858.
9) Lauroyl-CoA => 2-trans-Dodecenoyl-CoA. Lauroyl-CoA + FAD <=> 2-trans-Dodecenoyl-CoA + FADH2 (R03857, EC 1.3.8.7). Catalysed by acyl-CoA dehydrogenase: LOK46_17380.
10) 2-trans-Dodecenoyl-CoA <=> (S)-3-Hydroxydodecanoyl-CoA. (S)-3-Hydroxydodecanoyl-CoA <=> 2-trans-Dodecenoyl-CoA + H2O (R04170, EC 4.2.1.17). Catalysed by enoyl-CoA hydratase: LOK46_20000.
11) (S)-3-Hydroxydodecanoyl-CoA <=> 3-Oxododecanoyl-CoA. Reaction R04741.
12) 3-Oxododecanoyl-CoA <=> Decanoyl-CoA + Acetyl-CoA. Reaction R04742.
13) Decanoyl-CoA => trans-Dec-2-enoyl-CoA. Decanoyl-CoA + FAD <=> trans-Dec-2-enoyl-CoA + FADH2 (R04754, EC 1.3.8.7). Catalysed by acyl-CoA dehydrogenase: LOK46_17380.
14) trans-Dec-2-enoyl-CoA <=> (S)-Hydroxydecanoyl-CoA. (S)-Hydroxydecanoyl-CoA <=> trans-Dec-2-enoyl-CoA + H2O (R04744, EC 4.2.1.17). Catalysed by enoyl-CoA hydratase: LOK46_20000.
15) (S)-Hydroxydecanoyl-CoA <=> 3-Oxodecanoyl-CoA. Reaction R04743.
16) 3-Oxodecanoyl-CoA <=> Octanoyl-CoA + Acetyl-CoA. Reaction R03778.
17) Octanoyl-CoA => trans-Oct-2-enoyl-CoA. Octanoyl-CoA + FAD <=> trans-Oct-2-enoyl-CoA + FADH2 (R03777, EC 1.3.8.7). Catalysed by acyl-CoA dehydrogenase: LOK46_17380.
18) trans-Oct-2-enoyl-CoA <=> (S)-3-Hydroxyoctanoyl-CoA. (S)-3-Hydroxyoctanoyl-CoA <=> trans-Oct-2-enoyl-CoA + H2O (R04746, EC 4.2.1.17). Catalysed by enoyl-CoA hydratase: LOK46_20000.
19) (S)-3-Hydroxyoctanoyl-CoA <=> 3-Oxooctanoyl-CoA. Reaction R04745.
20) 3-Oxooctanoyl-CoA <=> Hexanoyl-CoA + Acetyl-CoA. Reaction R04747.
21) Hexanoyl-CoA => trans-Hex-2-enoyl-CoA. Hexanoyl-CoA + FAD <=> trans-Hex-2-enoyl-CoA + FADH2 (R04751, EC 1.3.8.7). Catalysed by acyl-CoA dehydrogenase: LOK46_17380.
22) trans-Hex-2-enoyl-CoA <=> (S)-Hydroxyhexanoyl-CoA. (S)-Hydroxyhexanoyl-CoA <=> trans-Hex-2-enoyl-CoA + H2O (R04749, EC 4.2.1.17). Catalysed by enoyl-CoA hydratase: LOK46_20000.
23) (S)-Hydroxyhexanoyl-CoA <=> 3-Oxohexanoyl-CoA. Reaction R04748.
24) 3-Oxohexanoyl-CoA <=> Butanoyl-CoA + Acetyl-CoA. Acetyl-CoA + Butanoyl-CoA <=> CoA + 3-Oxohexanoyl-CoA (R01177, EC 2.3.1.9). Catalysed by acetyl-CoA C-acetyltransferase: LOK46_00010, LOK46_27400.
25) Butanoyl-CoA <=> Crotonoyl-CoA. Butanoyl-CoA + FAD <=> FADH2 + Crotonoyl-CoA (R01175, EC 1.3.8.7). Catalysed by acyl-CoA dehydrogenase: LOK46_17380.
26) Crotonoyl-CoA <=> (S)-3-Hydroxybutanoyl-CoA. (S)-3-Hydroxybutanoyl-CoA <=> Crotonoyl-CoA + H2O (R03026, EC 4.2.1.17). Catalysed by enoyl-CoA hydratase: LOK46_20000.
27) (S)-3-Hydroxybutanoyl-CoA <=> Acetoacetyl-CoA. Reaction R01975.
28) Acetoacetyl-CoA <=> Acetyl-CoA. 2 Acetyl-CoA <=> CoA + Acetoacetyl-CoA (R00238, EC 2.3.1.9). Catalysed by acetyl-CoA C-acetyltransferase: LOK46_00010, LOK46_27400.

## Fatty acid biosynthesis, initiation (module M00082, partly present)
1) Acetyl-CoA => Malonyl-CoA. ATP + Acetyl-CoA + HCO3- <=> ADP + Orthophosphate + Malonyl-CoA (R00742, EC 6.4.1.2). Catalysed by acetyl-CoA carboxylase, biotin carboxylase subunit: accC (LOK46_14690); acetyl-CoA carboxylase carboxyl transferase subunit alpha: LOK46_09795; acetyl-CoA carboxylase carboxyl transferase subunit beta: accD (LOK46_17975); acetyl-CoA carboxylase biotin carboxyl carrier protein: accB (LOK46_14685).
2) Malonyl-CoA => Malonyl-[acyl-carrier protein]. Malonyl-CoA + Acyl-carrier protein <=> CoA + Malonyl-[acyl-carrier protein] (R01626, EC 2.3.1.39). Catalysed by [acyl-carrier-protein] S-malonyltransferase: LOK46_00870.
3) From the substrate of step 1: Acetyl-CoA => Acetyl-[acyl-carrier protein]. Reaction R01624.
4) Acetyl-[acyl-carrier protein] + Malonyl-[acyl-carrier protein] => Acetoacetyl-[acp]. Reaction R04355 (fabB), as in step 1 of module M00083.

## Further reactions
* Hexadecanoyl-[acp] => 3-Oxostearoyl-[acp]. Hexadecanoyl-[acp] + Malonyl-[acyl-carrier protein] <=> 3-Oxostearoyl-[acp] + Acyl-carrier protein + CO2 (R07762, EC 2.3.1.41). Catalysed by 3-oxoacyl-[acyl-carrier-protein] synthase I: fabB.
* 3-Oxostearoyl-[acp] => (3R)-3-Hydroxyoctadecanoyl-[acyl-carrier protein]. 3-Oxostearoyl-[acp] + NADPH + H+ <=> (3R)-3-Hydroxyoctadecanoyl-[acyl-carrier protein] + NADP+ (R07763, EC 1.1.1.100). Catalysed by 3-oxoacyl-[acyl-carrier protein] reductase: LOK46_16570.
* (2E)-Octadecenoyl-[acp] => Octadecanoyl-[acyl-carrier protein]. (2E)-Octadecenoyl-[acp] + NADH + H+ <=> Octadecanoyl-[acyl-carrier protein] + NAD+ (R07765, EC 1.3.1.9). Catalysed by enoyl-[acyl-carrier protein] reductase I: fabI.

## Modules complete in this genome
* Fatty acid biosynthesis, elongation (M00083)
* beta-Oxidation (M00087)
